Pseudomonas aeruginosa PA14 (Biobuilder-ai/coculture_Bmeg_Paer): Alternate Carbon and Nitrogen source, Nucleotide Metabolism
Organism: Pseudomonas aeruginosa UCBPP-PA14
4 reactions and 4 genes.
The model file names no subsystems; reactions are grouped by the subsystem or pathway that their identifiers have in BiGG, VMH, KEGG or MetaCyc, so a group may be only a fragment of its pathway.

1. Urate oxidase (URO_c), EC 1.7.3.3
   H2O + O2 + Urate -> 5-Hydroxyisourate + Hydrogen peroxide + H+  (cytosol)
   Genes: PA14_34050

2. Hydroxyisourate hydrolase (HIUH_c), EC 3.5.2.17
   5-Hydroxyisourate + H2O <-> 5-Hydroxy-2-oxo-4-ureido-2,5-dihydro-1H-imidazole-5-carboxylate  (cytosol)
   Genes: PA14_44820

3. 2 oxo 4 hydroxy 4 carboxy 5 ureidoimidazoline decarboxylase  alltn R producing (OHCUDC2)
   5-Hydroxy-2-oxo-4-ureido-2,5-dihydro-1H-imidazole-5-carboxylate + H+ -> Allantoin + CO2  (cytosol)
   Genes: PA_s0001

4. 5-Hydroxy-2-oxo-4-ureido-2,5-dihydro-1H-imidazole-5-carboxylate decarboxylase, spontaneous (5HPUDICDC_c)
   5-Hydroxy-2-oxo-4-ureido-2,5-dihydro-1H-imidazole-5-carboxylate + H+ -> Allantoin + CO2  (cytosol)
   Genes: PA14_44840

Genes: PA14_34050, PA14_44820, PA_s0001, PA14_44840